One subsystem of Escherichia_coli_str__K-12_substr__MG1655_SEED_model (Waschina/gapseqEval), a genome-scale metabolic model of Escherichia coli: 11 reactions and 15 genes.
The model file names no subsystems; reactions are grouped by the subsystem or pathway that their identifiers have in BiGG, VMH, KEGG or MetaCyc, so a group may be only a fragment of its pathway.

1. (S)-malate:NAD+ oxidoreductase, EC 1.1.1.299, 1.1.1.37
   NAD + L-Malate <=> NADH + Oxaloacetate + H+  (cytosol_0)
   Genes: fig|511145.696.peg.501 or fig|511145.696.peg.501

2. acetyl CoA oxaloacetate C acetyltransferase thioester hydrolysing, EC 2.3.3.1, 2.3.3.16, 2.3.3.3
   H2O + Acetyl-CoA + Oxaloacetate => CoA + H+ + Citrate  (cytosol_0)
   Genes: fig|511145.696.peg.3171 or fig|511145.696.peg.3848

3. citrate hydro lyase cis aconitate forming, EC 4.2.1.3, 4.2.1.4
   Citrate <=> H2O + cis-Aconitate  (cytosol_0)
   Genes: fig|511145.696.peg.3803 or ((fig|511145.696.peg.2586 or fig|511145.696.peg.3803) and fig|511145.696.peg.2586)

4. isocitrate hydro lyase cis aconitate forming, EC 4.2.1.3
   Isocitrate <=> H2O + cis-Aconitate  (cytosol_0)
   Genes: fig|511145.696.peg.3803 or (fig|511145.696.peg.2586 and (fig|511145.696.peg.3803 or fig|511145.696.peg.2586))

5. Succinate:CoA ligase (ADP-forming), EC 6.2.1.5
   ATP + CoA + Succinate <=> ADP + Phosphate + Succinyl-CoA  (cytosol_0)
   Genes: fig|511145.696.peg.3162 and fig|511145.696.peg.3163

6. succinyl-CoA:enzyme N6-(dihydrolipoyl)lysine S-succinyltransferase, EC 2.3.1.61
   Succinyl-CoA + Dihydrolipoamide <=> CoA + S-Succinyldihydrolipoamide  (cytosol_0)
   Genes: fig|511145.696.peg.3164

7. 3-Carboxy-1-hydroxypropyl-ThPP:lipoamde, EC 1.2.4.2
   Lipoamide + 3-Carboxy-1-hydroxypropyl-ThPP <=> TPP + S-Succinyldihydrolipoamide  (cytosol_0)
   Genes: fig|511145.696.peg.3165 or fig|511145.696.peg.3023

8. 2-Oxoglutarate:Thiamin diphosphate 2-oxidoreductase(decarboxylating, EC 1.2.4.2
   2-Oxoglutarate + TPP + H+ => CO2 + 3-Carboxy-1-hydroxypropyl-ThPP  (cytosol_0)
   Genes: fig|511145.696.peg.3165 or fig|511145.696.peg.3023

9. S malate hydro lyase fumarate forming, EC 4.2.1.2
   L-Malate <=> H2O + Fumarate  (cytosol_0)
   Genes: fig|511145.696.peg.2215 or fig|511145.696.peg.4235 or fig|511145.696.peg.2216

10. Isocitrate:NADP+ oxidoreductase (decarboxylating), EC 1.1.1.42
   NADP + Isocitrate <=> NADPH + H+ + Oxalosuccinate  (cytosol_0)
   Genes: fig|511145.696.peg.2743 or fig|511145.696.peg.2720

11. oxalosuccinate carboxy lyase 2 oxoglutarate forming, EC 1.1.1.42, 4.1.1.-
   H+ + Oxalosuccinate => CO2 + 2-Oxoglutarate  (cytosol_0)
   Genes: fig|511145.696.peg.2720 or fig|511145.696.peg.2743

Subsystem: Citrate cycle (TCA cycle)